One subsystem of GECKO model of TFA model of The Consensus Genome-Scale Metabolic Model of Yeast (SchubertP/DeleteriousGenes), a genome-scale metabolic model of Saccharomyces cerevisiae S288C: 180 reactions and 6 genes (part 2 of 3).

- mannosylinositol phosphorylceramide B' (C26) [Golgi] + 1-phosphatidyl-1D-myo-inositol (1-16:1, 2-18:1) [Golgi membrane] + 1.35273 Inositolphosphotransferase 1 [Golgi] -> inositol phosphomannosylinositol phosphoceramide B' (C26) [Golgi] + diglyceride (1-16:1, 2-18:1) [Golgi membrane]. inositolphosphotransferase (PI (1-16:1, 2-18:1) MIPC-B' (C26)) (EC 2.-.-.-), encoded by IPT1 [YDR072C]. PMID 18296751, 9368028.
- mannosylinositol phosphorylceramide B' (C26) [Golgi] + 1-phosphatidyl-1D-myo-inositol (1-18:0, 2-18:1) [Golgi membrane] + 1.35273 Inositolphosphotransferase 1 [Golgi] -> inositol phosphomannosylinositol phosphoceramide B' (C26) [Golgi] + diglyceride (1-18:0, 2-18:1) [Golgi membrane]. inositolphosphotransferase (PI (1-18:0, 2-18:1) MIPC-B' (C26)) (EC 2.-.-.-), encoded by IPT1 [YDR072C]. PMID 18296751, 9368028.
- mannosylinositol phosphorylceramide B' (C26) [Golgi] + 1-phosphatidyl-1D-myo-inositol (1-18:1, 2-18:1) [Golgi membrane] + 1.35273 Inositolphosphotransferase 1 [Golgi] -> inositol phosphomannosylinositol phosphoceramide B' (C26) [Golgi] + diglyceride (1-18:1, 2-18:1) [Golgi membrane]. inositolphosphotransferase (PI (1-18:1, 2-18:1) MIPC-B' (C26)) (EC 2.-.-.-), encoded by IPT1 [YDR072C]. PMID 18296751, 9368028.
- GDP-alpha-D-mannose + inositol-P-ceramide B' (C26) + 2.98058 Mannosyl phosphorylinositol ceramide synthase regulatory protein CSG2 + 2.939 Mannosyl phosphorylinositol ceramide synthase SUR1 -> GDP + H+ + mannosylinositol phosphorylceramide B' (C26) in the Golgi. MIPC synthase (iso2) (EC 2.-.-.-, 2.4.-.-), encoded by CSG2 [YBR036C] and SUR1 [YPL057C]. PMID 12954640, 18296751.
- ceramide-2' (C26) [Golgi] + 1-phosphatidyl-1D-myo-inositol (1-16:1, 2-16:1) [Golgi membrane] + 0.566311 Inositol phosphorylceramide synthase regulatory subunit KEI1 [Golgi] + 1.00429 Inositol phosphorylceramide synthase catalytic subunit AUR1 [Golgi] -> inositol-P-ceramide B' (C26) [Golgi] + diglyceride (1-16:1, 2-16:1) [Golgi membrane]. IPC synthase (PI (1-16:1, 2-16:1) ceramide-2' (C26)) (EC 2.-.-.-), encoded by KEI1 [YDR367W] and AUR1 [YKL004W]. PMID 18296751, 9092515.
- ceramide-2' (C26) [Golgi] + 1-phosphatidyl-1D-myo-inositol (1-18:0, 2-16:1) [Golgi membrane] + 0.566311 Inositol phosphorylceramide synthase regulatory subunit KEI1 [Golgi] + 1.00429 Inositol phosphorylceramide synthase catalytic subunit AUR1 [Golgi] -> inositol-P-ceramide B' (C26) [Golgi] + diglyceride (1-18:0, 2-16:1) [Golgi membrane]. IPC synthase (PI (1-18:0, 2-16:1) ceramide-2' (C26)) (EC 2.-.-.-), encoded by KEI1 [YDR367W] and AUR1 [YKL004W]. PMID 18296751, 9092515.
- ceramide-2' (C26) [Golgi] + 1-phosphatidyl-1D-myo-inositol (1-18:1, 2-16:1) [Golgi membrane] + 0.566311 Inositol phosphorylceramide synthase regulatory subunit KEI1 [Golgi] + 1.00429 Inositol phosphorylceramide synthase catalytic subunit AUR1 [Golgi] -> inositol-P-ceramide B' (C26) [Golgi] + diglyceride (1-18:1, 2-16:1) [Golgi membrane]. IPC synthase (PI (1-18:1, 2-16:1) ceramide-2' (C26)) (EC 2.-.-.-), encoded by KEI1 [YDR367W] and AUR1 [YKL004W]. PMID 18296751, 9092515.
- ceramide-2' (C26) [Golgi] + 1-phosphatidyl-1D-myo-inositol (1-16:0, 2-18:1) [Golgi membrane] + 0.566311 Inositol phosphorylceramide synthase regulatory subunit KEI1 [Golgi] + 1.00429 Inositol phosphorylceramide synthase catalytic subunit AUR1 [Golgi] -> inositol-P-ceramide B' (C26) [Golgi] + diglyceride (1-16:0, 2-18:1) [Golgi membrane]. IPC synthase (PI (1-16:0, 2-18:1) ceramide-2' (C26)) (EC 2.-.-.-), encoded by KEI1 [YDR367W] and AUR1 [YKL004W]. PMID 18296751, 9092515.
- ceramide-2' (C26) [Golgi] + 1-phosphatidyl-1D-myo-inositol (1-16:1, 2-18:1) [Golgi membrane] + 0.566311 Inositol phosphorylceramide synthase regulatory subunit KEI1 [Golgi] + 1.00429 Inositol phosphorylceramide synthase catalytic subunit AUR1 [Golgi] -> inositol-P-ceramide B' (C26) [Golgi] + diglyceride (1-16:1, 2-18:1) [Golgi membrane]. IPC synthase (PI (1-16:1, 2-18:1) ceramide-2' (C26)) (EC 2.-.-.-), encoded by KEI1 [YDR367W] and AUR1 [YKL004W]. PMID 18296751, 9092515.
- ceramide-2' (C26) [Golgi] + 1-phosphatidyl-1D-myo-inositol (1-18:0, 2-18:1) [Golgi membrane] + 0.566311 Inositol phosphorylceramide synthase regulatory subunit KEI1 [Golgi] + 1.00429 Inositol phosphorylceramide synthase catalytic subunit AUR1 [Golgi] -> inositol-P-ceramide B' (C26) [Golgi] + diglyceride (1-18:0, 2-18:1) [Golgi membrane]. IPC synthase (PI (1-18:0, 2-18:1) ceramide-2' (C26)) (EC 2.-.-.-), encoded by KEI1 [YDR367W] and AUR1 [YKL004W]. PMID 18296751, 9092515.
- ceramide-2' (C26) [Golgi] + 1-phosphatidyl-1D-myo-inositol (1-18:1, 2-18:1) [Golgi membrane] + 0.566311 Inositol phosphorylceramide synthase regulatory subunit KEI1 [Golgi] + 1.00429 Inositol phosphorylceramide synthase catalytic subunit AUR1 [Golgi] -> inositol-P-ceramide B' (C26) [Golgi] + diglyceride (1-18:1, 2-18:1) [Golgi membrane]. IPC synthase (PI (1-18:1, 2-18:1) ceramide-2' (C26)) (EC 2.-.-.-), encoded by KEI1 [YDR367W] and AUR1 [YKL004W]. PMID 18296751, 9092515.
- ceramide-2 (C24) [Golgi] + 1-phosphatidyl-1D-myo-inositol (1-16:0, 2-16:1) [Golgi membrane] + 0.566311 Inositol phosphorylceramide synthase regulatory subunit KEI1 [Golgi] + 1.00429 Inositol phosphorylceramide synthase catalytic subunit AUR1 [Golgi] -> inositol-P-ceramide B (C24) [Golgi] + diglyceride (1-16:0, 2-16:1) [Golgi membrane]. IPC synthase (PI (1-16:0, 2-16:1) ceramide-2 (C24)) (EC 2.-.-.-), encoded by KEI1 [YDR367W] and AUR1 [YKL004W]. PMID 18296751, 9092515.
- GDP-alpha-D-mannose + inositol-P-ceramide B (C24) + 3.10523 Mannosyl phosphorylinositol ceramide synthase regulatory protein CSG2 + 3.0328 Mannosyl phosphorylinositol ceramide synthase CSH1 -> GDP + H+ + mannosylinositol phosphorylceramide B (C24) in the Golgi. MIPC synthase (iso1) (EC 2.-.-.-, 2.4.-.-), encoded by CSG2 [YBR036C] and CSH1 [YBR161W]. PMID 12954640, 18296751.
- mannosylinositol phosphorylceramide B (C24) [Golgi] + 1-phosphatidyl-1D-myo-inositol (1-16:0, 2-16:1) [Golgi membrane] + 1.35273 Inositolphosphotransferase 1 [Golgi] -> inositol phosphomannosylinositol phosphoceramide B (C24) [Golgi] + diglyceride (1-16:0, 2-16:1) [Golgi membrane]. inositolphosphotransferase (PI (1-16:0, 2-16:1) MIPC-B (C24)) (EC 2.-.-.-), encoded by IPT1 [YDR072C]. PMID 18296751, 9368028.
- mannosylinositol phosphorylceramide B (C24) [Golgi] + 1-phosphatidyl-1D-myo-inositol (1-16:1, 2-16:1) [Golgi membrane] + 1.35273 Inositolphosphotransferase 1 [Golgi] -> inositol phosphomannosylinositol phosphoceramide B (C24) [Golgi] + diglyceride (1-16:1, 2-16:1) [Golgi membrane]. inositolphosphotransferase (PI (1-16:1, 2-16:1) MIPC-B (C24)) (EC 2.-.-.-), encoded by IPT1 [YDR072C]. PMID 18296751, 9368028.
- mannosylinositol phosphorylceramide B (C24) [Golgi] + 1-phosphatidyl-1D-myo-inositol (1-18:0, 2-16:1) [Golgi membrane] + 1.35273 Inositolphosphotransferase 1 [Golgi] -> inositol phosphomannosylinositol phosphoceramide B (C24) [Golgi] + diglyceride (1-18:0, 2-16:1) [Golgi membrane]. inositolphosphotransferase (PI (1-18:0, 2-16:1) MIPC-B (C24)) (EC 2.-.-.-), encoded by IPT1 [YDR072C]. PMID 18296751, 9368028.
- mannosylinositol phosphorylceramide B (C24) [Golgi] + 1-phosphatidyl-1D-myo-inositol (1-18:1, 2-16:1) [Golgi membrane] + 1.35273 Inositolphosphotransferase 1 [Golgi] -> inositol phosphomannosylinositol phosphoceramide B (C24) [Golgi] + diglyceride (1-18:1, 2-16:1) [Golgi membrane]. inositolphosphotransferase (PI (1-18:1, 2-16:1) MIPC-B (C24)) (EC 2.-.-.-), encoded by IPT1 [YDR072C]. PMID 18296751, 9368028.
- mannosylinositol phosphorylceramide B (C24) [Golgi] + 1-phosphatidyl-1D-myo-inositol (1-16:0, 2-18:1) [Golgi membrane] + 1.35273 Inositolphosphotransferase 1 [Golgi] -> inositol phosphomannosylinositol phosphoceramide B (C24) [Golgi] + diglyceride (1-16:0, 2-18:1) [Golgi membrane]. inositolphosphotransferase (PI (1-16:0, 2-18:1) MIPC-B (C24)) (EC 2.-.-.-), encoded by IPT1 [YDR072C]. PMID 18296751, 9368028.
- mannosylinositol phosphorylceramide B (C24) [Golgi] + 1-phosphatidyl-1D-myo-inositol (1-16:1, 2-18:1) [Golgi membrane] + 1.35273 Inositolphosphotransferase 1 [Golgi] -> inositol phosphomannosylinositol phosphoceramide B (C24) [Golgi] + diglyceride (1-16:1, 2-18:1) [Golgi membrane]. inositolphosphotransferase (PI (1-16:1, 2-18:1) MIPC-B (C24)) (EC 2.-.-.-), encoded by IPT1 [YDR072C]. PMID 18296751, 9368028.
- mannosylinositol phosphorylceramide B (C24) [Golgi] + 1-phosphatidyl-1D-myo-inositol (1-18:0, 2-18:1) [Golgi membrane] + 1.35273 Inositolphosphotransferase 1 [Golgi] -> inositol phosphomannosylinositol phosphoceramide B (C24) [Golgi] + diglyceride (1-18:0, 2-18:1) [Golgi membrane]. inositolphosphotransferase (PI (1-18:0, 2-18:1) MIPC-B (C24)) (EC 2.-.-.-), encoded by IPT1 [YDR072C]. PMID 18296751, 9368028.
- mannosylinositol phosphorylceramide B (C24) [Golgi] + 1-phosphatidyl-1D-myo-inositol (1-18:1, 2-18:1) [Golgi membrane] + 1.35273 Inositolphosphotransferase 1 [Golgi] -> inositol phosphomannosylinositol phosphoceramide B (C24) [Golgi] + diglyceride (1-18:1, 2-18:1) [Golgi membrane]. inositolphosphotransferase (PI (1-18:1, 2-18:1) MIPC-B (C24)) (EC 2.-.-.-), encoded by IPT1 [YDR072C]. PMID 18296751, 9368028.
- GDP-alpha-D-mannose + inositol-P-ceramide B (C24) + 2.98058 Mannosyl phosphorylinositol ceramide synthase regulatory protein CSG2 + 2.939 Mannosyl phosphorylinositol ceramide synthase SUR1 -> GDP + H+ + mannosylinositol phosphorylceramide B (C24) in the Golgi. MIPC synthase (iso2) (EC 2.-.-.-, 2.4.-.-), encoded by CSG2 [YBR036C] and SUR1 [YPL057C]. PMID 12954640, 18296751.
- ceramide-2 (C24) [Golgi] + 1-phosphatidyl-1D-myo-inositol (1-16:1, 2-16:1) [Golgi membrane] + 11.8775 Inositol phosphorylceramide synthase regulatory subunit KEI1 [Golgi] + 21.0634 Inositol phosphorylceramide synthase catalytic subunit AUR1 [Golgi] -> inositol-P-ceramide B (C24) [Golgi] + diglyceride (1-16:1, 2-16:1) [Golgi membrane]. IPC synthase (PI (1-16:1, 2-16:1) ceramide-2 (C24)) (EC 2.-.-.-), encoded by KEI1 [YDR367W] and AUR1 [YKL004W]. PMID 18296751, 9092515.
- ceramide-2 (C24) [Golgi] + 1-phosphatidyl-1D-myo-inositol (1-18:0, 2-16:1) [Golgi membrane] + 0.566311 Inositol phosphorylceramide synthase regulatory subunit KEI1 [Golgi] + 1.00429 Inositol phosphorylceramide synthase catalytic subunit AUR1 [Golgi] -> inositol-P-ceramide B (C24) [Golgi] + diglyceride (1-18:0, 2-16:1) [Golgi membrane]. IPC synthase (PI (1-18:0, 2-16:1) ceramide-2 (C24)) (EC 2.-.-.-), encoded by KEI1 [YDR367W] and AUR1 [YKL004W]. PMID 18296751, 9092515.
- ceramide-2 (C24) [Golgi] + 1-phosphatidyl-1D-myo-inositol (1-18:1, 2-16:1) [Golgi membrane] + 0.566311 Inositol phosphorylceramide synthase regulatory subunit KEI1 [Golgi] + 1.00429 Inositol phosphorylceramide synthase catalytic subunit AUR1 [Golgi] -> inositol-P-ceramide B (C24) [Golgi] + diglyceride (1-18:1, 2-16:1) [Golgi membrane]. IPC synthase (PI (1-18:1, 2-16:1) ceramide-2 (C24)) (EC 2.-.-.-), encoded by KEI1 [YDR367W] and AUR1 [YKL004W]. PMID 18296751, 9092515.
- ceramide-2 (C24) [Golgi] + 1-phosphatidyl-1D-myo-inositol (1-16:0, 2-18:1) [Golgi membrane] + 0.566311 Inositol phosphorylceramide synthase regulatory subunit KEI1 [Golgi] + 1.00429 Inositol phosphorylceramide synthase catalytic subunit AUR1 [Golgi] -> inositol-P-ceramide B (C24) [Golgi] + diglyceride (1-16:0, 2-18:1) [Golgi membrane]. IPC synthase (PI (1-16:0, 2-18:1) ceramide-2 (C24)) (EC 2.-.-.-), encoded by KEI1 [YDR367W] and AUR1 [YKL004W]. PMID 18296751, 9092515.
- ceramide-2 (C24) [Golgi] + 1-phosphatidyl-1D-myo-inositol (1-16:1, 2-18:1) [Golgi membrane] + 0.566311 Inositol phosphorylceramide synthase regulatory subunit KEI1 [Golgi] + 1.00429 Inositol phosphorylceramide synthase catalytic subunit AUR1 [Golgi] -> inositol-P-ceramide B (C24) [Golgi] + diglyceride (1-16:1, 2-18:1) [Golgi membrane]. IPC synthase (PI (1-16:1, 2-18:1) ceramide-2 (C24)) (EC 2.-.-.-), encoded by KEI1 [YDR367W] and AUR1 [YKL004W]. PMID 18296751, 9092515.
- ceramide-2 (C24) [Golgi] + 1-phosphatidyl-1D-myo-inositol (1-18:0, 2-18:1) [Golgi membrane] + 0.566311 Inositol phosphorylceramide synthase regulatory subunit KEI1 [Golgi] + 1.00429 Inositol phosphorylceramide synthase catalytic subunit AUR1 [Golgi] -> inositol-P-ceramide B (C24) [Golgi] + diglyceride (1-18:0, 2-18:1) [Golgi membrane]. IPC synthase (PI (1-18:0, 2-18:1) ceramide-2 (C24)) (EC 2.-.-.-), encoded by KEI1 [YDR367W] and AUR1 [YKL004W]. PMID 18296751, 9092515.
- ceramide-2 (C24) [Golgi] + 1-phosphatidyl-1D-myo-inositol (1-18:1, 2-18:1) [Golgi membrane] + 0.566311 Inositol phosphorylceramide synthase regulatory subunit KEI1 [Golgi] + 1.00429 Inositol phosphorylceramide synthase catalytic subunit AUR1 [Golgi] -> inositol-P-ceramide B (C24) [Golgi] + diglyceride (1-18:1, 2-18:1) [Golgi membrane]. IPC synthase (PI (1-18:1, 2-18:1) ceramide-2 (C24)) (EC 2.-.-.-), encoded by KEI1 [YDR367W] and AUR1 [YKL004W]. PMID 18296751, 9092515.
- ceramide-2 (C26) [Golgi] + 1-phosphatidyl-1D-myo-inositol (1-16:0, 2-16:1) [Golgi membrane] + 0.566311 Inositol phosphorylceramide synthase regulatory subunit KEI1 [Golgi] + 1.00429 Inositol phosphorylceramide synthase catalytic subunit AUR1 [Golgi] -> inositol-P-ceramide B (C26) [Golgi] + diglyceride (1-16:0, 2-16:1) [Golgi membrane]. IPC synthase (PI (1-16:0, 2-16:1) ceramide-2 (C26)) (EC 2.-.-.-), encoded by KEI1 [YDR367W] and AUR1 [YKL004W]. PMID 18296751, 9092515.
- GDP-alpha-D-mannose + inositol-P-ceramide B (C26) + 3.10523 Mannosyl phosphorylinositol ceramide synthase regulatory protein CSG2 + 3.0328 Mannosyl phosphorylinositol ceramide synthase CSH1 -> GDP + H+ + mannosylinositol phosphorylceramide B (C26) in the Golgi. MIPC synthase (iso1) (EC 2.-.-.-, 2.4.-.-), encoded by CSG2 [YBR036C] and CSH1 [YBR161W]. PMID 12954640, 18296751.
- mannosylinositol phosphorylceramide B (C26) [Golgi] + 1-phosphatidyl-1D-myo-inositol (1-16:0, 2-16:1) [Golgi membrane] + 1.35273 Inositolphosphotransferase 1 [Golgi] -> inositol phosphomannosylinositol phosphoceramide B (C26) [Golgi] + diglyceride (1-16:0, 2-16:1) [Golgi membrane]. inositolphosphotransferase (PI (1-16:0, 2-16:1) MIPC-B (C26)) (EC 2.-.-.-), encoded by IPT1 [YDR072C]. PMID 18296751, 9368028.
- mannosylinositol phosphorylceramide B (C26) [Golgi] + 1-phosphatidyl-1D-myo-inositol (1-16:1, 2-16:1) [Golgi membrane] + 1.35273 Inositolphosphotransferase 1 [Golgi] -> inositol phosphomannosylinositol phosphoceramide B (C26) [Golgi] + diglyceride (1-16:1, 2-16:1) [Golgi membrane]. inositolphosphotransferase (PI (1-16:1, 2-16:1) MIPC-B (C26)) (EC 2.-.-.-), encoded by IPT1 [YDR072C]. PMID 18296751, 9368028.
- mannosylinositol phosphorylceramide B (C26) [Golgi] + 1-phosphatidyl-1D-myo-inositol (1-18:0, 2-16:1) [Golgi membrane] + 1.35273 Inositolphosphotransferase 1 [Golgi] -> inositol phosphomannosylinositol phosphoceramide B (C26) [Golgi] + diglyceride (1-18:0, 2-16:1) [Golgi membrane]. inositolphosphotransferase (PI (1-18:0, 2-16:1) MIPC-B (C26)) (EC 2.-.-.-), encoded by IPT1 [YDR072C]. PMID 18296751, 9368028.
- mannosylinositol phosphorylceramide B (C26) [Golgi] + 1-phosphatidyl-1D-myo-inositol (1-18:1, 2-16:1) [Golgi membrane] + 1.35273 Inositolphosphotransferase 1 [Golgi] -> inositol phosphomannosylinositol phosphoceramide B (C26) [Golgi] + diglyceride (1-18:1, 2-16:1) [Golgi membrane]. inositolphosphotransferase (PI (1-18:1, 2-16:1) MIPC-B (C26)) (EC 2.-.-.-), encoded by IPT1 [YDR072C]. PMID 18296751, 9368028.
- mannosylinositol phosphorylceramide B (C26) [Golgi] + 1-phosphatidyl-1D-myo-inositol (1-16:0, 2-18:1) [Golgi membrane] + 1.35273 Inositolphosphotransferase 1 [Golgi] -> inositol phosphomannosylinositol phosphoceramide B (C26) [Golgi] + diglyceride (1-16:0, 2-18:1) [Golgi membrane]. inositolphosphotransferase (PI (1-16:0, 2-18:1) MIPC-B (C26)) (EC 2.-.-.-), encoded by IPT1 [YDR072C]. PMID 18296751, 9368028.
- mannosylinositol phosphorylceramide B (C26) [Golgi] + 1-phosphatidyl-1D-myo-inositol (1-16:1, 2-18:1) [Golgi membrane] + 1.35273 Inositolphosphotransferase 1 [Golgi] -> inositol phosphomannosylinositol phosphoceramide B (C26) [Golgi] + diglyceride (1-16:1, 2-18:1) [Golgi membrane]. inositolphosphotransferase (PI (1-16:1, 2-18:1) MIPC-B (C26)) (EC 2.-.-.-), encoded by IPT1 [YDR072C]. PMID 18296751, 9368028.
- mannosylinositol phosphorylceramide B (C26) [Golgi] + 1-phosphatidyl-1D-myo-inositol (1-18:0, 2-18:1) [Golgi membrane] + 1.35273 Inositolphosphotransferase 1 [Golgi] -> inositol phosphomannosylinositol phosphoceramide B (C26) [Golgi] + diglyceride (1-18:0, 2-18:1) [Golgi membrane]. inositolphosphotransferase (PI (1-18:0, 2-18:1) MIPC-B (C26)) (EC 2.-.-.-), encoded by IPT1 [YDR072C]. PMID 18296751, 9368028.
- mannosylinositol phosphorylceramide B (C26) [Golgi] + 1-phosphatidyl-1D-myo-inositol (1-18:1, 2-18:1) [Golgi membrane] + 1.35273 Inositolphosphotransferase 1 [Golgi] -> inositol phosphomannosylinositol phosphoceramide B (C26) [Golgi] + diglyceride (1-18:1, 2-18:1) [Golgi membrane]. inositolphosphotransferase (PI (1-18:1, 2-18:1) MIPC-B (C26)) (EC 2.-.-.-), encoded by IPT1 [YDR072C]. PMID 18296751, 9368028.
- GDP-alpha-D-mannose + inositol-P-ceramide B (C26) + 2.98058 Mannosyl phosphorylinositol ceramide synthase regulatory protein CSG2 + 2.939 Mannosyl phosphorylinositol ceramide synthase SUR1 -> GDP + H+ + mannosylinositol phosphorylceramide B (C26) in the Golgi. MIPC synthase (iso2) (EC 2.-.-.-, 2.4.-.-), encoded by CSG2 [YBR036C] and SUR1 [YPL057C]. PMID 12954640, 18296751.
- ceramide-2 (C26) [Golgi] + 1-phosphatidyl-1D-myo-inositol (1-16:1, 2-16:1) [Golgi membrane] + 0.566311 Inositol phosphorylceramide synthase regulatory subunit KEI1 [Golgi] + 1.00429 Inositol phosphorylceramide synthase catalytic subunit AUR1 [Golgi] -> inositol-P-ceramide B (C26) [Golgi] + diglyceride (1-16:1, 2-16:1) [Golgi membrane]. IPC synthase (PI (1-16:1, 2-16:1) ceramide-2 (C26)) (EC 2.-.-.-), encoded by KEI1 [YDR367W] and AUR1 [YKL004W]. PMID 18296751, 9092515.
- ceramide-2 (C26) [Golgi] + 1-phosphatidyl-1D-myo-inositol (1-18:0, 2-16:1) [Golgi membrane] + 0.566311 Inositol phosphorylceramide synthase regulatory subunit KEI1 [Golgi] + 1.00429 Inositol phosphorylceramide synthase catalytic subunit AUR1 [Golgi] -> inositol-P-ceramide B (C26) [Golgi] + diglyceride (1-18:0, 2-16:1) [Golgi membrane]. IPC synthase (PI (1-18:0, 2-16:1) ceramide-2 (C26)) (EC 2.-.-.-), encoded by KEI1 [YDR367W] and AUR1 [YKL004W]. PMID 18296751, 9092515.
- ceramide-2 (C26) [Golgi] + 1-phosphatidyl-1D-myo-inositol (1-18:1, 2-16:1) [Golgi membrane] + 0.566311 Inositol phosphorylceramide synthase regulatory subunit KEI1 [Golgi] + 1.00429 Inositol phosphorylceramide synthase catalytic subunit AUR1 [Golgi] -> inositol-P-ceramide B (C26) [Golgi] + diglyceride (1-18:1, 2-16:1) [Golgi membrane]. IPC synthase (PI (1-18:1, 2-16:1) ceramide-2 (C26)) (EC 2.-.-.-), encoded by KEI1 [YDR367W] and AUR1 [YKL004W]. PMID 18296751, 9092515.
- ceramide-2 (C26) [Golgi] + 1-phosphatidyl-1D-myo-inositol (1-16:0, 2-18:1) [Golgi membrane] + 0.566311 Inositol phosphorylceramide synthase regulatory subunit KEI1 [Golgi] + 1.00429 Inositol phosphorylceramide synthase catalytic subunit AUR1 [Golgi] -> inositol-P-ceramide B (C26) [Golgi] + diglyceride (1-16:0, 2-18:1) [Golgi membrane]. IPC synthase (PI (1-16:0, 2-18:1) ceramide-2 (C26)) (EC 2.-.-.-), encoded by KEI1 [YDR367W] and AUR1 [YKL004W]. PMID 18296751, 9092515.
- ceramide-2 (C26) [Golgi] + 1-phosphatidyl-1D-myo-inositol (1-16:1, 2-18:1) [Golgi membrane] + 0.566311 Inositol phosphorylceramide synthase regulatory subunit KEI1 [Golgi] + 1.00429 Inositol phosphorylceramide synthase catalytic subunit AUR1 [Golgi] -> inositol-P-ceramide B (C26) [Golgi] + diglyceride (1-16:1, 2-18:1) [Golgi membrane]. IPC synthase (PI (1-16:1, 2-18:1) ceramide-2 (C26)) (EC 2.-.-.-), encoded by KEI1 [YDR367W] and AUR1 [YKL004W]. PMID 18296751, 9092515.
- ceramide-2 (C26) [Golgi] + 1-phosphatidyl-1D-myo-inositol (1-18:0, 2-18:1) [Golgi membrane] + 0.566311 Inositol phosphorylceramide synthase regulatory subunit KEI1 [Golgi] + 1.00429 Inositol phosphorylceramide synthase catalytic subunit AUR1 [Golgi] -> inositol-P-ceramide B (C26) [Golgi] + diglyceride (1-18:0, 2-18:1) [Golgi membrane]. IPC synthase (PI (1-18:0, 2-18:1) ceramide-2 (C26)) (EC 2.-.-.-), encoded by KEI1 [YDR367W] and AUR1 [YKL004W]. PMID 18296751, 9092515.
- ceramide-2 (C26) [Golgi] + 1-phosphatidyl-1D-myo-inositol (1-18:1, 2-18:1) [Golgi membrane] + 0.566311 Inositol phosphorylceramide synthase regulatory subunit KEI1 [Golgi] + 1.00429 Inositol phosphorylceramide synthase catalytic subunit AUR1 [Golgi] -> inositol-P-ceramide B (C26) [Golgi] + diglyceride (1-18:1, 2-18:1) [Golgi membrane]. IPC synthase (PI (1-18:1, 2-18:1) ceramide-2 (C26)) (EC 2.-.-.-), encoded by KEI1 [YDR367W] and AUR1 [YKL004W]. PMID 18296751, 9092515.
- ceramide-3 (C24) [Golgi] + 1-phosphatidyl-1D-myo-inositol (1-16:0, 2-16:1) [Golgi membrane] + 0.566311 Inositol phosphorylceramide synthase regulatory subunit KEI1 [Golgi] + 1.00429 Inositol phosphorylceramide synthase catalytic subunit AUR1 [Golgi] -> inositol-P-ceramide C (C24) [Golgi] + diglyceride (1-16:0, 2-16:1) [Golgi membrane]. IPC synthase (PI (1-16:0, 2-16:1) ceramide-3 (C24)) (EC 2.-.-.-), encoded by KEI1 [YDR367W] and AUR1 [YKL004W]. PMID 18296751, 9092515.
- GDP-alpha-D-mannose + inositol-P-ceramide C (C24) + 3.10523 Mannosyl phosphorylinositol ceramide synthase regulatory protein CSG2 + 3.0328 Mannosyl phosphorylinositol ceramide synthase CSH1 -> GDP + H+ + mannosylinositol phosphorylceramide C (C24) in the Golgi. MIPC synthase (iso1) (EC 2.-.-.-, 2.4.-.-), encoded by CSG2 [YBR036C] and CSH1 [YBR161W]. PMID 12954640, 18296751.
- mannosylinositol phosphorylceramide C (C24) [Golgi] + 1-phosphatidyl-1D-myo-inositol (1-16:0, 2-16:1) [Golgi membrane] + 1.35273 Inositolphosphotransferase 1 [Golgi] -> inositol phosphomannosylinositol phosphoceramide C (C24) [Golgi] + diglyceride (1-16:0, 2-16:1) [Golgi membrane]. inositolphosphotransferase (PI (1-16:0, 2-16:1) MIPC-C (C24)) (EC 2.-.-.-), encoded by IPT1 [YDR072C]. PMID 18296751, 9368028.
- mannosylinositol phosphorylceramide C (C24) [Golgi] + 1-phosphatidyl-1D-myo-inositol (1-16:1, 2-16:1) [Golgi membrane] + 1.35273 Inositolphosphotransferase 1 [Golgi] -> inositol phosphomannosylinositol phosphoceramide C (C24) [Golgi] + diglyceride (1-16:1, 2-16:1) [Golgi membrane]. inositolphosphotransferase (PI (1-16:1, 2-16:1) MIPC-C (C24)) (EC 2.-.-.-), encoded by IPT1 [YDR072C]. PMID 18296751, 9368028.
- mannosylinositol phosphorylceramide C (C24) [Golgi] + 1-phosphatidyl-1D-myo-inositol (1-18:0, 2-16:1) [Golgi membrane] + 1.35273 Inositolphosphotransferase 1 [Golgi] -> inositol phosphomannosylinositol phosphoceramide C (C24) [Golgi] + diglyceride (1-18:0, 2-16:1) [Golgi membrane]. inositolphosphotransferase (PI (1-18:0, 2-16:1) MIPC-C (C24)) (EC 2.-.-.-), encoded by IPT1 [YDR072C]. PMID 18296751, 9368028.
- mannosylinositol phosphorylceramide C (C24) [Golgi] + 1-phosphatidyl-1D-myo-inositol (1-18:1, 2-16:1) [Golgi membrane] + 1.35273 Inositolphosphotransferase 1 [Golgi] -> inositol phosphomannosylinositol phosphoceramide C (C24) [Golgi] + diglyceride (1-18:1, 2-16:1) [Golgi membrane]. inositolphosphotransferase (PI (1-18:1, 2-16:1) MIPC-C (C24)) (EC 2.-.-.-), encoded by IPT1 [YDR072C]. PMID 18296751, 9368028.
- mannosylinositol phosphorylceramide C (C24) [Golgi] + 1-phosphatidyl-1D-myo-inositol (1-16:0, 2-18:1) [Golgi membrane] + 1.35273 Inositolphosphotransferase 1 [Golgi] -> inositol phosphomannosylinositol phosphoceramide C (C24) [Golgi] + diglyceride (1-16:0, 2-18:1) [Golgi membrane]. inositolphosphotransferase (PI (1-16:0, 2-18:1) MIPC-C (C24)) (EC 2.-.-.-), encoded by IPT1 [YDR072C]. PMID 18296751, 9368028.
- mannosylinositol phosphorylceramide C (C24) [Golgi] + 1-phosphatidyl-1D-myo-inositol (1-16:1, 2-18:1) [Golgi membrane] + 1.35273 Inositolphosphotransferase 1 [Golgi] -> inositol phosphomannosylinositol phosphoceramide C (C24) [Golgi] + diglyceride (1-16:1, 2-18:1) [Golgi membrane]. inositolphosphotransferase (PI (1-16:1, 2-18:1) MIPC-C (C24)) (EC 2.-.-.-), encoded by IPT1 [YDR072C]. PMID 18296751, 9368028.
- mannosylinositol phosphorylceramide C (C24) [Golgi] + 1-phosphatidyl-1D-myo-inositol (1-18:0, 2-18:1) [Golgi membrane] + 1.35273 Inositolphosphotransferase 1 [Golgi] -> inositol phosphomannosylinositol phosphoceramide C (C24) [Golgi] + diglyceride (1-18:0, 2-18:1) [Golgi membrane]. inositolphosphotransferase (PI (1-18:0, 2-18:1) MIPC-C (C24)) (EC 2.-.-.-), encoded by IPT1 [YDR072C]. PMID 18296751, 9368028.
- mannosylinositol phosphorylceramide C (C24) [Golgi] + 1-phosphatidyl-1D-myo-inositol (1-18:1, 2-18:1) [Golgi membrane] + 1.35273 Inositolphosphotransferase 1 [Golgi] -> inositol phosphomannosylinositol phosphoceramide C (C24) [Golgi] + diglyceride (1-18:1, 2-18:1) [Golgi membrane]. inositolphosphotransferase (PI (1-18:1, 2-18:1) MIPC-C (C24)) (EC 2.-.-.-), encoded by IPT1 [YDR072C]. PMID 18296751, 9368028.
- GDP-alpha-D-mannose + inositol-P-ceramide C (C24) + 2.98058 Mannosyl phosphorylinositol ceramide synthase regulatory protein CSG2 + 2.939 Mannosyl phosphorylinositol ceramide synthase SUR1 -> GDP + H+ + mannosylinositol phosphorylceramide C (C24) in the Golgi. MIPC synthase (iso2) (EC 2.-.-.-, 2.4.-.-), encoded by CSG2 [YBR036C] and SUR1 [YPL057C]. PMID 12954640, 18296751.
- ceramide-3 (C24) [Golgi] + 1-phosphatidyl-1D-myo-inositol (1-16:1, 2-16:1) [Golgi membrane] + 0.566311 Inositol phosphorylceramide synthase regulatory subunit KEI1 [Golgi] + 1.00429 Inositol phosphorylceramide synthase catalytic subunit AUR1 [Golgi] -> inositol-P-ceramide C (C24) [Golgi] + diglyceride (1-16:1, 2-16:1) [Golgi membrane]. IPC synthase (PI (1-16:1, 2-16:1) ceramide-3 (C24)) (EC 2.-.-.-), encoded by KEI1 [YDR367W] and AUR1 [YKL004W]. PMID 18296751, 9092515.
- ceramide-3 (C24) [Golgi] + 1-phosphatidyl-1D-myo-inositol (1-18:0, 2-16:1) [Golgi membrane] + 0.566311 Inositol phosphorylceramide synthase regulatory subunit KEI1 [Golgi] + 1.00429 Inositol phosphorylceramide synthase catalytic subunit AUR1 [Golgi] -> inositol-P-ceramide C (C24) [Golgi] + diglyceride (1-18:0, 2-16:1) [Golgi membrane]. IPC synthase (PI (1-18:0, 2-16:1) ceramide-3 (C24)) (EC 2.-.-.-), encoded by KEI1 [YDR367W] and AUR1 [YKL004W]. PMID 18296751, 9092515.
- ceramide-3 (C24) [Golgi] + 1-phosphatidyl-1D-myo-inositol (1-18:1, 2-16:1) [Golgi membrane] + 0.566311 Inositol phosphorylceramide synthase regulatory subunit KEI1 [Golgi] + 1.00429 Inositol phosphorylceramide synthase catalytic subunit AUR1 [Golgi] -> inositol-P-ceramide C (C24) [Golgi] + diglyceride (1-18:1, 2-16:1) [Golgi membrane]. IPC synthase (PI (1-18:1, 2-16:1) ceramide-3 (C24)) (EC 2.-.-.-), encoded by KEI1 [YDR367W] and AUR1 [YKL004W]. PMID 18296751, 9092515.

Subsystem: Sphingoglycolipid metabolism